A KEGG organism pathway
Organism: Escherichia coli ABU 83972 (Prokaryotes > Bacteria > Enterobacteria > Escherichia)
Projected from a reference pathway through KEGG orthologs, so not all of it need apply to this organism.

Reaction sequence 1
(1) GTP => 2,5-Diamino-6-(5-phospho-D-ribosylamino)pyrimidin-4(3H)-one. GTP + 4 H2O <=> Formate + 2,5-Diamino-6-(5-phospho-D-ribosylamino)pyrimidin-4(3H)-one + 2 Orthophosphate (R00425, EC 3.5.4.25). Catalysed by GTP cyclohydrolase II: ribA (ECABU_c15600).
(2) 2,5-Diamino-6-(5-phospho-D-ribosylamino)pyrimidin-4(3H)-one => 5-Amino-6-(5'-phosphoribosylamino)uracil. 2,5-Diamino-6-(5-phospho-D-ribosylamino)pyrimidin-4(3H)-one + H2O <=> 5-Amino-6-(5'-phosphoribosylamino)uracil + Ammonia (R03459, EC 3.5.4.26). Catalysed by diaminohydroxyphosphoribosylaminopyrimidine deaminase / 5-amino-6-(5-phosphoribosylamino)uracil reductase: ribD (ECABU_c04920).
(3) 5-Amino-6-(5'-phosphoribosylamino)uracil => 5-Amino-6-(5'-phospho-D-ribitylamino)uracil. 5-Amino-6-(5'-phospho-D-ribitylamino)uracil + NADP+ <=> 5-Amino-6-(5'-phosphoribosylamino)uracil + NADPH + H+ (R03458, EC 1.1.1.193). Catalysed by diaminohydroxyphosphoribosylaminopyrimidine deaminase / 5-amino-6-(5-phosphoribosylamino)uracil reductase: ribD.
(4) 5-Amino-6-(5'-phospho-D-ribitylamino)uracil => 5-Amino-6-(1-D-ribitylamino)uracil. 5-Amino-6-(5'-phospho-D-ribitylamino)uracil + H2O <=> 5-Amino-6-(1-D-ribitylamino)uracil + Orthophosphate (R07280, EC 3.1.3.104). Catalysed by FMN hydrolase / 5-amino-6-(5-phospho-D-ribitylamino)uracil phosphatase: ybjI (ECABU_c08850); FMN hydrolase / 5-amino-6-(5-phospho-D-ribitylamino)uracil phosphatase: yigB (ECABU_c42940).
(5) New starting compound: D-Ribulose 5-phosphate => L-3,4-Dihydroxybutan-2-one 4-phosphate. D-Ribulose 5-phosphate <=> L-3,4-Dihydroxybutan-2-one 4-phosphate + Formate (R07281, EC 4.1.99.12). Catalysed by 3,4-dihydroxy 2-butanone 4-phosphate synthase: ribB (ECABU_c34640).
(6) 5-Amino-6-(1-D-ribitylamino)uracil + L-3,4-Dihydroxybutan-2-one 4-phosphate => 6,7-Dimethyl-8-(D-ribityl)lumazine. 5-Amino-6-(1-D-ribitylamino)uracil + L-3,4-Dihydroxybutan-2-one 4-phosphate <=> 6,7-Dimethyl-8-(D-ribityl)lumazine + 2 H2O + Orthophosphate (R04457, EC 2.5.1.78). Catalysed by 6,7-dimethyl-8-ribityllumazine synthase: ribE (ECABU_c04930).
(7) 6,7-Dimethyl-8-(D-ribityl)lumazine => Riboflavin. 2 6,7-Dimethyl-8-(D-ribityl)lumazine <=> Riboflavin + 5-Amino-6-(1-D-ribitylamino)uracil (R00066, EC 2.5.1.9). Catalysed by riboflavin synthase: ribC (ECABU_c19160).
(8) Riboflavin => FMN. ATP + Riboflavin <=> ADP + FMN (R00549, EC 2.7.1.26). Catalysed by riboflavin kinase / FMN adenylyltransferase: ribF (ECABU_c00250).
(9) FMN => FAD. ATP + FMN <=> Diphosphate + FAD (R00161, EC 2.7.7.2). Catalysed by riboflavin kinase / FMN adenylyltransferase: ribF.

Further reactions
  FMN => Riboflavin. FMN + H2O <=> Riboflavin + Orthophosphate (R00548, EC 3.1.3.102, 3.1.3.2). Catalysed by 4-phytase / acid phosphatase: appA (ECABU_c10140); acid phosphatase (class B): aphA (ECABU_c45970); FMN hydrolase / 5-amino-6-(5-phospho-D-ribitylamino)uracil phosphatase: ybjI; FMN hydrolase / 5-amino-6-(5-phospho-D-ribitylamino)uracil phosphatase: yigB.
  Riboflavin => Reduced riboflavin. Reduced riboflavin + NADP+ <=> Riboflavin + NADPH + H+ (R05707, EC 1.5.1.41). Catalysed by NAD(P)H-flavin reductase: fre (ECABU_c43460).
  FMN => Reduced FMN. Reduced FMN + NAD+ <=> FMN + NADH + H+ (R05705, EC 1.5.1.41). Catalysed by NAD(P)H-flavin reductase: fre.
  Dimethylallyl phosphate + Reduced FMN => Prenylated FMNH2. Dimethylallyl phosphate + Reduced FMN <=> Prenylated FMNH2 + Orthophosphate (R11225, EC 2.5.1.129). Catalysed by flavin prenyltransferase: ubiX (ECABU_c26430).
  FMN => Reduced FMN. Reduced FMN + NADP+ <=> FMN + NADPH + H+ (R05706, EC 1.5.1.38). Catalysed by FMN reductase: ssuE (ECABU_c09760).
  Riboflavin => Reduced riboflavin. Reduced riboflavin + NAD+ <=> Riboflavin + NADH + H+ (R09750, EC 1.5.1.41). Catalysed by NAD(P)H-flavin reductase: fre.
  Dimethylallyl diphosphate => Dimethylallyl phosphate. Dimethylallyl diphosphate + H2O <=> Dimethylallyl phosphate + Orthophosphate (R12896, EC 3.6.1.-). Catalysed by ADP-ribose diphosphatase: yqiE (ECABU_c34500); phosphatase NudJ: ymfB (ECABU_c13480).
  Prenol => Dimethylallyl phosphate. Prenol + ATP <=> Dimethylallyl phosphate + ADP (R12897, EC 2.7.1.-). Catalysed by hydroxyethylthiazole kinase: thiM (ECABU_c24340).

This pathway is Riboflavin metabolism - Escherichia coli ABU 83972.
KEGG pathway eab00740
Class: Metabolism > Metabolism of cofactors and vitamins

Modules complete in this genome
  Riboflavin biosynthesis, plants and bacteria, GTP => riboflavin/FMN/FAD (M00125)
